Biotin metabolism in Bacteroides nov ERR1022361
Subsystem of AGORA2 Bacteroides nov ERR1022361, a genome-scale metabolic model of Bacteroides nov ERR1022361, version 2.01. It holds 5 reactions and 7 genes.

1. 8-amino-7-oxononanoate synthase, EC 2.3.1.47
   L-alanine + H+ + Pimeloyl-CoA <-> 8-Amino-7-oxononanoate + CO2 + CoA  (cytosol)
   Genes: ERR1022361.contigs.RAST.CDS.3215 or ERR1022361.contigs.RAST.CDS.2866

2. adenosylmethionine-8-amino-7-oxononanoate transaminase, EC 2.6.1.62
   8-Amino-7-oxononanoate + S-Adenosyl-L-methionine <-> S-Adenosyl-4-methylthio-2-oxobutanoate + 7,8-Diaminononanoate  (cytosol)
   Genes: ERR1022361.contigs.RAST.CDS.3214

3. dethiobiotin synthase, EC 6.3.3.3
   ATP + CO2 + 7,8-Diaminononanoate -> ADP + Dethiobiotin + 3 H+ + phosphate  (cytosol)
   Genes: ERR1022361.contigs.RAST.CDS.3218

4. Biotin synthase, EC 2.8.1.6
   S-Adenosyl-L-methionine + Dethiobiotin + Sulfur -> Biotin + 5-Deoxyadenosine + H+ + L-methionine  (cytosol)
   Genes: ERR1022361.contigs.RAST.CDS.3213

5. biotin-carboxyl-carrier-protein:carbon-dioxide ligase (ADP-forming)
   Holocarboxylase (biotin covalent bound to Lys residue of apoC) + ATP + Bicarbonate -> ADP + Carboxybiotin-carboxyl-carrier protein + H+ + phosphate  (cytosol)
   Genes: unknown gene and ERR1022361.contigs.RAST.CDS.1903 and unknown gene and ERR1022361.contigs.RAST.CDS.1902

Genes: ERR1022361.contigs.RAST.CDS.3214, ERR1022361.contigs.RAST.CDS.3215, ERR1022361.contigs.RAST.CDS.2866, ERR1022361.contigs.RAST.CDS.1903, ERR1022361.contigs.RAST.CDS.1902, ERR1022361.contigs.RAST.CDS.3213, ERR1022361.contigs.RAST.CDS.3218